Reactions with no subsystem in Ralstonia pickettii (strain 12D) (part 1 of 6)
Subsystem of Path2Models BMID000000141290, a genome-scale metabolic model of Ralstonia pickettii (strain 12D). It holds 829 reactions and 725 genes.

1. R05062 (MNXR15891_i), EC 1.1.2.8, 1.1.99.8
   prop-2-ynal + pyrroloquinoline quinol(3-) ⇌ prop-2-yn-1-ol + pyrroloquinoline quinone  (intracellular)
   Genes: Rpic12D_2100

2. Cystathionine L-homocysteine-lyase (deaminating) (MNXR14767_i), EC 4.4.1.8
   H2O + cystathionine ⇌ homocysteine zwitterion + NH4(+) + pyruvate  (intracellular)
   Genes: Rpic12D_1579 or Rpic12D_5109

3. MNXR2930_i, EC 2.1.1.10
   H(+) + 2 L-methionine zwitterion ⇌ S-methyl-L-methionine zwitterion + homocysteine zwitterion  (intracellular)
   Genes: MetaCyc_GH9Y_3531_MONOMER or MetaCyc_GH9Y_156_MONOMER

4. MNXR37222_i, EC 2.5.1.61
   4 H(+) + H2O + 4 porphobilinogen(1-) ⇌ 4 H(+) + 4 NH4(+) + hydroxymethylbilane  (intracellular)
   Genes: MetaCyc_GH9Y_2205_MONOMER

5. MNXR32575_i, EC 4.2.1.75
   H2O + uroporphyrinogen III(8-) ⇌ hydroxymethylbilane  (intracellular)
   Genes: MetaCyc_GH9Y_2204_MONOMER

6. MNXR55115_i, EC 3.5.1.6
   H(+) + H(+) + 3-ureido-isobutyrate + H2O ⇌ CO(2) + NH4(+) + (R)-3-aminoisobutyric acid zwitterion  (intracellular)

7. pyruvate:NAD+ 2-oxidoreductase (CoA-acetylating) (MNXR4132_i), EC 1.2.1.-, 1.2.1.51, 1.2.4.1, 1.8.1.4, 2.3.1.12
   CoA + pyruvate + NAD(+) ⇌ NADH(2-) + CO(2) + acetyl-CoA(4-)  (intracellular)
   Genes: Rpic12D_1192 or Rpic12D_1616 or Rpic12D_1618 or Rpic12D_1619 or Rpic12D_3569 or Rpic12D_3570 or Rpic12D_3571 or MetaCyc_GH9Y_1646_MONOMER

8. Acetyl-CoA:carbon-dioxide ligase (ADP-forming) (MNXR48676_i), EC 6.4.1.2
   acetyl-CoA(4-) + Carboxybiotin-carboxyl-carrier protein ⇌ malonyl-CoA(5-) + Holo-[carboxylase]  (intracellular)
   Genes: Rpic12D_1104 or Rpic12D_1810 or Rpic12D_2621 or Rpic12D_2622

9. biotin-carboxyl-carrier-protein:carbon-dioxide ligase (ADP-forming) (MNXR48675_i), EC 6.3.4.14
   ATP + bicarbonate + Holo-[carboxylase] ⇌ Carboxybiotin-carboxyl-carrier protein + ADP + phosphate  (intracellular)
   Genes: Rpic12D_2622 or Rpic12D_1104 or Rpic12D_1810 or Rpic12D_2621

10. Tetrahydrosarcinapterin + Acetyl-CoA <=> 5-Methyl-H4SPT + CoA + CO (R10219_i), EC 2.3.1.-
   5,6,7,8-tetrahydrosarcinapterin + acetyl-CoA(4-) ⇌ 5-methyltetrahydrosarcinapterin(4-) + CoA + carbon monoxide(1+)  (intracellular)
   Genes: Rpic12D_1416 or Rpic12D_1418

11. TDPFUCACTRANS-RXN.c (MNXR38079_i), EC 2.3.1.-, 2.3.1.210
   H(+) + CoA + dTDP-4-acetamido-4,6-dideoxy-D-galactose ⇌ dTDP-4-amino-4,6-dideoxy-D-galactose + acetyl-CoA(4-)  (intracellular)

12. dTDP-4-amino-4,6-dideoxy-D-galactose:2-oxoglutarate aminotransferase (MNXR33700_i), EC 2.6.1.-, 2.6.1.59
   dTDP-4-amino-4,6-dideoxy-D-galactose + 2-oxoglutarate ⇌ dTDP-4-dehydro-6-deoxy-alpha-D-glucose + L-glutamate  (intracellular)
   Genes: MetaCyc_GH9Y_3722_MONOMER

13. MNXR63001_i
   L-glutamate + N-acetylglutaminylglutamine amide ⇌ L-glutamine zwitterion + N-acetylglutaminylglutamine  (intracellular)
   Genes: MetaCyc_GH9Y_377_MONOMER or MetaCyc_GH9Y_1109_MONOMER

14. MNXR63000_i
   H(+) + CoA + H2O + N-acetylglutaminylglutamine ⇌ acetyl-CoA(4-) + 2 L-glutamine zwitterion  (intracellular)

15. MNXR61850_i, EC 2.8.3.-
   acetoacetate + acetyl-CoA(4-) ⇌ acetate + acetoacetyl-CoA  (intracellular)
   Genes: MetaCyc_GH9Y_4203_MONOMER

16. MNXR64155_i, EC 2.8.3.5
   acetoacetate + succinyl-CoA ⇌ succinate(2-) + acetoacetyl-CoA  (intracellular)
   Genes: MetaCyc_GH9Y_1681_MONOMER or MetaCyc_GH9Y_1682_MONOMER or MetaCyc_GH9Y_2104_MONOMER

17. MNXR61848_i, EC 6.2.1.16
   diphosphate(3-) + AMP + acetoacetyl-CoA ⇌ CoA + acetoacetate + ATP  (intracellular)
   Genes: MetaCyc_GH9Y_702_MONOMER

18. MNXR61623_i, EC 2.8.3.9
   acetoacetate + butanoyl-CoA ⇌ butyrate + acetoacetyl-CoA  (intracellular)
   Genes: MetaCyc_GH9Y_4203_MONOMER

19. MNXR62395_i, EC 2.3.1.194
   H(+) + acetyl-CoA(4-) + malonyl-CoA ⇌ CoA + CO(2) + acetoacetyl-CoA  (intracellular)
   Genes: MetaCyc_GH9Y_702_MONOMER

20. MNXR61626_i, EC 1.1.1.157
   H(+) + NADPH + acetoacetyl-CoA ⇌ (S)-3-hydroxybutanoyl-CoA(4-) + NADP(+)  (intracellular)
   Genes: MetaCyc_GH9Y_96_MONOMER or MetaCyc_GH9Y_1877_MONOMER

21. MNXR62429_i, EC 1.1.1.35
   H(+) + NADH(2-) + acetoacetyl-CoA ⇌ (S)-3-hydroxybutanoyl-CoA(4-) + NAD(+)  (intracellular)
   Genes: MetaCyc_GH9Y_1510_MONOMER

22. 2-Propyn-1-al:NAD+ oxidoreductase (MNXR15207_i), EC 1.2.1.3
   H2O + prop-2-ynal + NAD(+) ⇌ 2 H(+) + NADH(2-) + propynoate  (intracellular)
   Genes: Rpic12D_1033 or Rpic12D_2104 or Rpic12D_2161

23. 2-Oxoglutarate dehydrogenase complex (MNXR595_i), EC 1.2.1.52, 1.2.4.2, 1.8.1.4, 2.3.1.61
   CoA + 2-oxoglutarate + NAD(+) ⇌ NADH(2-) + CO(2) + succinyl-CoA(5-)  (intracellular)
   Genes: Rpic12D_1190 or Rpic12D_1191 or Rpic12D_1192 or Rpic12D_1616

24. 2-oxoglutarate:[dihydrolipoyllysine-residue succinyltransferase]-lipoyllysine 2-oxidoreductase (decarboxylating, acceptor-succinylating) (MNXR48458_i), EC 1.2.4.2
   2 H(+) + 2-oxoglutarate + Enzyme N6-(lipoyl)lysine ⇌ CO(2) + [Dihydrolipoyllysine-residue succinyltransferase] S-succinyldihydrolipoyllysine  (intracellular)
   Genes: Rpic12D_1190 or Rpic12D_1191 or Rpic12D_1192 or Rpic12D_1616

25. R09094 (MNXR55423_i)
   H(+) + formate ⇌ CO(2) + H2  (intracellular)
   Genes: Rpic12D_2179 or Rpic12D_2181 or Rpic12D_2182 or Rpic12D_3566 or Rpic12D_3567 or Rpic12D_4523 or Rpic12D_4524

26. RXN-13158.c (MNXR5662_i), EC 1.1.1.85
   NAD(+) + (2R,3S)-3-isopropylmalate(2-) ⇌ NADH(2-) + CO(2) + 4-methyl-2-oxopentanoate  (intracellular)
   Genes: Rpic12D_1819 or MetaCyc_GH9Y_1852_MONOMER

27. MNXR20554_i, EC 1.2.4.4
   (S)-3-methyl-2-oxovalerate + an [apo BCAA dehydrogenase E2 protein] N6-lipoyl-L-lysine ⇌ [lipoamide acyltransferase] N6-S-[2-methylbutanoyl]dihydrolipoyl-L-lysine + CO(2)  (intracellular)
   Genes: MetaCyc_GH9Y_3633_MONOMER

28. MNXR37192_i, EC 2.3.1.168
   2-methylbutanoyl-CoA + an [apo BCAA dehydrogenase E2 protein] N6-dihydrolipoyl-L-lysine ⇌ [lipoamide acyltransferase] N6-S-[2-methylbutanoyl]dihydrolipoyl-L-lysine + CoA  (intracellular)

29. 4-(phosphonooxy)threonine:NAD oxidoreductase (MNXR16307_i), EC 1.1.1.262
   NADH(2-) + 3-ammonio-2-oxopropyl phosphate(1-) + CO(2) ⇌ 4-(phosphonooxy)-L-threonine + NAD(+)  (intracellular)
   Genes: MetaCyc_GH9Y_410_MONOMER

30. L-Histidinol:NAD+ oxidoreductase (MNXR2968_i), EC 1.1.1.23
   3 H(+) + 2 NADH(2-) + L-histidine zwitterion ⇌ L-histidinol(1+) + H2O + 2 NAD(+)  (intracellular)
   Genes: Rpic12D_2882 or MetaCyc_GH9Y_2930_MONOMER

31. MNXR64215_i, EC 1.1.1.-
   H2O + 2 NAD(+) + UDP-N-acetyl-alpha-D-mannosamine ⇌ 3 H(+) + 2 NADH(2-) + UDP-N-acetyl-beta-D-mannosaminouronate  (intracellular)
   Genes: MetaCyc_GH9Y_581_MONOMER

32. MNXR56888_i, EC 2.4.1.180
   H(+) + UDP + beta-D-ManNAcA-(1->4)-alpha-D-GlcNAc-1-diphospho-ditrans,octacis-undecaprenol ⇌ N-acetyl-D-glucosaminyldiphospho-ditrans,octacis-undecaprenol + UDP-N-acetyl-beta-D-mannosaminouronate  (intracellular)

33. UDP-N-acetyl-D-glucosamine:undecaprenyl-phosphate N-acetyl-D-glucosamine phosphotransferase (MNXR39721_i), EC 2.7.8.33
   UDP-N-acetyl-alpha-D-glucosamine(2-) + ditrans,octacis-undecaprenyl phosphate ⇌ N-acetyl-D-glucosaminyldiphospho-ditrans,octacis-undecaprenol + UMP(2-)  (intracellular)

34. MNXR14429_i, EC 3.1.3.2, 3.6.1.29, 3.6.1.5
   H(+) + 2 H(+) + UMP(2-) + 2 phosphate ⇌ UTP (3-) + 2 H2O  (intracellular)

35. MNXR24364_i
   H2O + an oxidized flavodoxin + dUTP(3-) ⇌ UTP (3-) + a reduced flavodoxin  (intracellular)

36. MNXR24363_i
   H2O + dCTP(3-) + an oxidized flavodoxin ⇌ a reduced flavodoxin + CTP(3-)  (intracellular)

37. MNXR24366_i
   H2O + dGTP(3-) + an oxidized flavodoxin ⇌ a reduced flavodoxin + GTP  (intracellular)

38. RXN-13837
   7-oxoheptanoyl-[acyl-carrier-protein]: + an oxidized flavodoxin + H2O ⇌ a pimelyl-[acp] + a reduced flavodoxin + H(+)  (intracellular)

39. MNXR21513_i, EC 3.1.1.85
   H(+) + a pimelyl-[acp] + methanol ⇌ a pimelyl-[acp] methyl ester + H2O  (intracellular)

40. MNXR21512_i, EC 1.3.1.10
   H(+) + an enoylpimelyl-[acp] methyl ester + NADPH ⇌ a pimelyl-[acp] methyl ester + NADP(+)  (intracellular)

41. MNXR20965_i, EC 1.1.1.100
   H(+) + a 3-oxo-cis-Δ7-tetradecenoyl-[acp] + NADPH ⇌ a 3R-hydroxy cis Δ7-tetradecenoyl-[acp] + NADP(+)  (intracellular)

42. MNXR20966_i, EC 4.2.1.59
   a 3R-hydroxy cis Δ7-tetradecenoyl-[acp] ⇌ a trans-Δ3-cis-Δ7-tetradecenoyl-[acp] + H2O  (intracellular)

43. MNXR20967_i, EC 1.3.1.10
   H(+) + a trans-Δ3-cis-Δ7-tetradecenoyl-[acp] + NADPH ⇌ a cis-Δ7-tetradecenoyl-[acp] + NADP(+)  (intracellular)

44. MNXR37316_i, EC 2.3.1.41
   a 3-oxo-cis-Δ9-hexadecenoyl-[acp] + CO(2) + holo-[acyl-carrier protein] ⇌ a cis-Δ7-tetradecenoyl-[acp] + a malonyl-[acp]  (intracellular)
   Genes: MetaCyc_GH9Y_3760_MONOMER

45. MNXR36778_i, EC 2.3.1.179
   a 3-oxo-cis-vaccenoyl-[acp] + CO(2) + holo-[acyl-carrier protein] ⇌ a palmitoleoyl-[acp] + a malonyl-[acp]  (intracellular)

46. MNXR37888_i, EC 3.1.2.14
   H2O + a palmitoleoyl-[acp] ⇌ H(+) + holo-[acyl-carrier protein] + palmitoleate  (intracellular)

47. MNXR63775_i, EC 3.1.2.14
   H2O + a stearoyl-[acp] ⇌ H(+) + stearate + holo-[acyl-carrier protein]  (intracellular)

48. acyl-ACP:1-acyl-sn-glycerol-3-phosphate 2-O-acyltransferase (MNXR61131_i), EC 2.3.1.51
   a 1,2-diacylglycerol-3-phosphate + holo-[acyl-carrier protein] ⇌ 1-acyl-sn-glycerol 3-phosphate + acyl-[acyl-carrier protein]  (intracellular)

49. acyl-ACP:sn-glycerol-3-phosphate 1-O-acyltransferase (MNXR61130_i), EC 2.3.1.15
   sn-glycerol 3-phosphate(2-) + acyl-[acyl-carrier protein] ⇌ 1-acyl-sn-glycerol 3-phosphate + holo-[acyl-carrier protein]  (intracellular)
   Genes: MetaCyc_GH9Y_988_MONOMER or MetaCyc_GH9Y_2458_MONOMER

50. MNXR37890_i, EC 3.1.2.14
   H(+) + cis-vaccenate + holo-[acyl-carrier protein] ⇌ a cis-vaccenoyl-[acp] + H2O  (intracellular)

51. MNXR23894_i
   H(+) + a cis-vaccen-2-enoyl-[acp] + NADPH ⇌ a cis-vaccenoyl-[acp] + NADP(+)  (intracellular)

52. MNXR20969_i, EC 1.1.1.100
   H(+) + a 3-oxo-cis-Δ9-hexadecenoyl-[acp] + NADPH ⇌ a 3R-hydroxy cis Δ9-hexadecenoyl-[acp] + NADP(+)  (intracellular)

53. MNXR20970_i, EC 4.2.1.59
   a 3R-hydroxy cis Δ9-hexadecenoyl-[acp] ⇌ a trans-Δ3-cis-Δ9-hexadecenoyl-[acp] + H2O  (intracellular)

54. MNXR20971_i, EC 1.3.1.10
   H(+) + a trans-Δ3-cis-Δ9-hexadecenoyl-[acp] + NADPH ⇌ NADP(+) + a palmitoleoyl-[acp]  (intracellular)

55. MNXR37224_i, EC 2.3.1.-
   (KDO)2-(palmitoleoyl)-lipid IVA + holo-[acyl-carrier protein] ⇌ a palmitoleoyl-[acp] + (KDO)2-lipid IVA  (intracellular)

56. MNXR23932_i, EC 1.1.1.100
   H(+) + a 3-oxo-stearoyl-[acp] + NADPH ⇌ a (R)-3-hydroxystearoyl-[acp] + NADP(+)  (intracellular)

57. MNXR23933_i, EC 4.2.1.59
   a trans-octadec-2-enoyl-[acp] + H2O ⇌ a (R)-3-hydroxystearoyl-[acp]  (intracellular)

58. methane,NADPH:oxygen oxidoreductase (hydroxylating) (MNXR7502_i), EC 1.14.13.25, 1.14.18.3
   H(+) + dioxygen + NADPH + methane ⇌ methanol + H2O + NADP(+)  (intracellular)
   Genes: MetaCyc_GH9Y_3614_MONOMER or MetaCyc_GH9Y_3618_MONOMER or MetaCyc_GH9Y_3622_MONOMER

59. methanol:hydrogen-peroxide oxidoreductase (MNXR4427_i), EC 1.11.1.21, 1.11.1.6, 1.11.1.7
   2 H2O + formaldehyde ⇌ methanol + hydrogen peroxide  (intracellular)
   Genes: Rpic12D_2510

60. MNXR62022_i, EC 3.1.1.61
   methanol + peptidyl-glutamate ⇌ a protein-L-glutamate--O5-methyl-ester + H2O  (intracellular)
   Genes: MetaCyc_GH9Y_4229_MONOMER

61. MNXR61903_i, EC 2.1.1.80
   S-adenosyl-L-methionine + peptidyl-glutamate ⇌ a protein-L-glutamate--O5-methyl-ester + S-adenosyl-L-homocysteine  (intracellular)
   Genes: MetaCyc_GH9Y_4227_MONOMER

62. MNXR24845_i, EC 2.1.1.33
   S-adenosyl-L-homocysteine + N7-methylguanine46 in tRNA ⇌ guanine46 in tRNA + S-adenosyl-L-methionine  (intracellular)
   Genes: MetaCyc_GH9Y_615_MONOMER

63. MNXR57399_i, EC 2.1.1.189
   H(+) + 5-methyluracil747 in 23S rRNA + S-adenosyl-L-homocysteine ⇌ uracil747 in 23S rRNA + S-adenosyl-L-methionine  (intracellular)
   Genes: MetaCyc_GH9Y_1165_MONOMER

64. MNXR57541_i, EC 2.1.1.221
   H(+) + S-adenosyl-L-homocysteine + N1-methylguanine9 in tRNA ⇌ guanine9 in tRNA + S-adenosyl-L-methionine  (intracellular)
   Genes: MetaCyc_GH9Y_884_MONOMER

65. MNXR57540_i, EC 2.1.1.228
   H(+) + S-adenosyl-L-homocysteine + N1-methylguanine37 in tRNA ⇌ guanine37 in tRNA + S-adenosyl-L-methionine  (intracellular)
   Genes: MetaCyc_GH9Y_884_MONOMER

66. RXN-13826
   precorrin-7: C44H52N4O14 + S-adenosyl-L-methionine ⇌ precorrin-8X(7-) + S-adenosyl-L-homocysteine + 2 H(+)  (intracellular)

67. RXN-13824
   precorrin-6B + S-adenosyl-L-methionine ⇌ precorrin-7: C44H52N4O14 + S-adenosyl-L-homocysteine + CO(2) + 3 H(+)  (intracellular)

68. S-adenosyl-L-methionine:uroporphyrinogen-III C-methyltransferase (MNXR5475_i), EC 2.1.1.107
   H(+) + S-adenosyl-L-homocysteine + precorrin-1(8-) ⇌ S-adenosyl-L-methionine + uroporphyrinogen III(8-)  (intracellular)

69. MNXR32316_i, EC 2.1.1.152
   H(+) + S-adenosyl-L-homocysteine + acetate + precorrin-6A ⇌ precorrin-5(8-) + S-adenosyl-L-methionine + H2O  (intracellular)

70. MNXR5286_i, EC 2.1.1.107
   H(+) + 2 S-adenosyl-L-homocysteine + precorrin-2(7-) ⇌ 2 S-adenosyl-L-methionine + uroporphyrinogen III(8-)  (intracellular)
   Genes: MetaCyc_GH9Y_832_MONOMER

71. MNXR36765_i, EC 2.1.1.131
   2 H(+) + precorrin-4(8-) + S-adenosyl-L-homocysteine ⇌ S-adenosyl-L-methionine + precorrin-3B  (intracellular)

72. MNXR37261_i, EC 1.14.13.83
   H2O + NAD(+) + precorrin-3B ⇌ H(+) + NADH(2-) + precorrin-3A(7-) + dioxygen  (intracellular)

73. MNXR23934_i, EC 1.3.1.9
   H(+) + NADH(2-) + a trans-octadec-2-enoyl-[acp] ⇌ a stearoyl-[acp] + NAD(+)  (intracellular)

74. MNXR23091_i, EC 1.2.1.-
   2 H2O + L-1-piperideine-6-carboxylate + NAD(+) ⇌ H(+) + NADH(2-) + L-2-aminoadipate  (intracellular)

75. MNXR23444_i, EC 1.14.99.40
   H(+) + NADH(2-) + FMNH2 + dioxygen ⇌ 5,6-dimethylbenzimidazole + D-erythrose 4-phosphate(2-) + unknown + NAD(+)  (intracellular)

76. MNXR26379_i, EC 1.17.1.4
   2 H(+) + NADH(2-) + urate ⇌ 9H-xanthine + H2O + NAD(+)  (intracellular)
   Genes: MetaCyc_GH9Y_1956_MONOMER or MetaCyc_GH9Y_1957_MONOMER

77. NADH:acceptor oxidoreductase (MNXR56309_i), EC 1.6.99.3, 1.6.99.5
   H(+) + NADH(2-) + an oxidized electron acceptor ⇌ AH2 + NAD(+)  (intracellular)
   Genes: MetaCyc_GH9Y_3629_MONOMER or MetaCyc_GH9Y_4587_MONOMER or MetaCyc_GH9Y_1911_MONOMER or MetaCyc_GH9Y_1912_MONOMER or MetaCyc_GH9Y_1913_MONOMER or MetaCyc_GH9Y_1917_MONOMER or MetaCyc_GH9Y_1919_MONOMER or MetaCyc_GH9Y_1922_MONOMER or MetaCyc_GH9Y_1923_MONOMER or MetaCyc_GH9Y_3546_MONOMER or MetaCyc_GH9Y_1914_MONOMER or MetaCyc_GH9Y_1915_MONOMER or MetaCyc_GH9Y_1918_MONOMER or MetaCyc_GH9Y_1920_MONOMER or MetaCyc_GH9Y_1924_MONOMER or MetaCyc_GH9Y_1916_MONOMER or MetaCyc_GH9Y_1921_MONOMER or MetaCyc_GH9Y_3400_MONOMER

78. succinate:acceptor oxidoreductase (MNXR56677_i), EC 1.3.99.1
   AH2 + fumarate(2-) ⇌ succinate(2-) + an oxidized electron acceptor  (intracellular)
   Genes: Rpic12D_1824 or Rpic12D_1825 or Rpic12D_1826 or Rpic12D_1827 or Rpic12D_4489 or Rpic12D_4490 or Rpic12D_4491 or Rpic12D_4492 or MetaCyc_GH9Y_4554_MONOMER or MetaCyc_GH9Y_1858_MONOMER

79. MNXR63946_i
   H(+) + H2O + (Z)-3-aminoacrylate + an oxidized electron acceptor ⇌ AH2 + (Z)-3-aminoperacrylic acid  (intracellular)

80. D-Gluconate:acceptor 2-oxidoreductase (MNXR56657_i), EC 1.1.99.3
   AH2 + 2-dehydro-D-gluconate ⇌ D-gluconate + an oxidized electron acceptor  (intracellular)
   Genes: MetaCyc_GH9Y_795_MONOMER or MetaCyc_GH9Y_2158_MONOMER

81. D-amino-acid:(acceptor) oxidoreductase (deaminating) (MNXR60369_i), EC 1.4.99.1
   H2O + a D-amino acid + an oxidized electron acceptor ⇌ H(+) + NH4(+) + AH2 + a 2-oxocarboxylate  (intracellular)
   Genes: MetaCyc_GH9Y_4480_MONOMER or MetaCyc_GH9Y_874_MONOMER or MetaCyc_GH9Y_2112_MONOMER

82. donor:hydrogen-peroxide oxidoreductase (MNXR59494_i), EC 1.11.1.16, 1.11.1.21, 1.11.1.7
   2 H2O + an oxidized electron acceptor ⇌ hydrogen peroxide + AH2  (intracellular)
   Genes: MetaCyc_GH9Y_2551_MONOMER

83. MNXR58298_i, EC 1.2.99.2
   H2O + carbon monoxide + an oxidized electron acceptor ⇌ CO(2) + AH2  (intracellular)
   Genes: MetaCyc_GH9Y_1435_MONOMER or MetaCyc_GH9Y_1776_MONOMER

84. MNXR63499_i, EC 1.97.1.-
   H(+) + HSO(3)(-) + hydrogen sulfide + an oxidized electron acceptor ⇌ AH2 + trioxidosulfanidosulfate(1-)  (intracellular)
   Genes: MetaCyc_GH9Y_309_MONOMER

85. MNXR58323_i, EC 1.14.19.-, 1.14.19.6
   2 H2O + linoleate + an oxidized electron acceptor ⇌ AH2 + oleate + dioxygen  (intracellular)
   Genes: MetaCyc_GH9Y_2369_MONOMER

86. hydrogen:(acceptor) oxidoreductase (MNXR57817_i), EC 1.12.1.2, 1.12.2.1, 1.12.99.6
   AH2 ⇌ an oxidized electron acceptor + H2  (intracellular)

87. formate:acceptor oxidoreductase (MNXR57340_i), EC 1.1.99.33
   H(+) + formate + an oxidized electron acceptor ⇌ CO(2) + AH2  (intracellular)
   Genes: MetaCyc_GH9Y_3628_MONOMER or MetaCyc_GH9Y_4586_MONOMER or MetaCyc_GH9Y_2215_MONOMER or MetaCyc_GH9Y_2218_MONOMER

88. MNXR63289_i
   H(+) + 2-acetyllactate + an oxidized electron acceptor ⇌ CO(2) + butane-2,3-dione + AH2  (intracellular)

89. MNXR62255_i
   2 H(+) + ascorbate + an oxidized electron acceptor ⇌ AH2 + Ascorbate radical  (intracellular)

90. MNXR57578_i, EC 4.1.99.19
   2 H(+) + 2-iminoacetate + 5'-deoxyadenosine + L-methionine zwitterion + 4-methylphenol + an oxidized electron acceptor ⇌ S-adenosyl-L-methionine + AH2 + L-tyrosine zwitterion  (intracellular)

91. MNXR62055_i, EC 1.14.-.-
   H2O + 3-demethylubiquinol-8 + an oxidized electron acceptor ⇌ 5-methoxy-2-methyl-3-octaprenylhydroquinone + AH2 + dioxygen  (intracellular)
   Genes: MetaCyc_GH9Y_2817_MONOMER

92. MNXR36762_i, EC 2.1.1.201
   H(+) + 5-methoxy-2-methyl-3-octaprenylhydroquinone + S-adenosyl-L-homocysteine ⇌ S-adenosyl-L-methionine + 6-methoxy-2-octaprenylhydroquinone  (intracellular)
   Genes: MetaCyc_GH9Y_349_MONOMER

93. MNXR36761_i, EC 1.14.13.-
   H2O + NADP(+) + 6-methoxy-2-octaprenylhydroquinone ⇌ H(+) + 2-methoxy-6-(all-trans-octaprenyl)phenol + dioxygen + NADPH  (intracellular)
   Genes: MetaCyc_GH9Y_401_MONOMER

94. MNXR19275_i, EC 1.3.3.11
   H(+) + 6-(2-azaniumyl-2-carboxylatoethyl)-7,8-dioxo-1,2,3,4,7,8-hexahydroquinoline-2,4-dicarboxylate + 3 dioxygen ⇌ 4,5-dioxo-4,5-dihydro-1H-pyrrolo[2,3-f]quinoline-2,7,9-tricarboxylate + 2 H2O + 2 hydrogen peroxide  (intracellular)
   Genes: MetaCyc_GH9Y_2134_MONOMER

95. MNXR21314_i, EC 1.13.11.2
   H(+) + 2-hydroxy-6-oxohepta-2,4-dienoate ⇌ 3-methylcatechol + dioxygen  (intracellular)
   Genes: MetaCyc_GH9Y_3610_MONOMER

96. MNXR37809_i, EC 1.13.11.11, 1.13.11.52
   2 H(+) + dioxygen + L-tryptophan zwitterion ⇌ N-formylkynurenine  (intracellular)
   Genes: MetaCyc_GH9Y_779_MONOMER

97. MNXR37029_i, EC 3.5.1.9
   H2O + N-formylkynurenine ⇌ 3 H(+) + L-kynurenine zwitterion + formate  (intracellular)
   Genes: MetaCyc_GH9Y_781_MONOMER

98. GTP 7,8-8,9-dihydrolase (MNXR2834_i), EC 3.5.4.16
   H2O + GTP ⇌ H(+) + formate + 7,8-dihydroneopterin 3'-triphosphate(4-)  (intracellular)
   Genes: MetaCyc_GH9Y_2070_MONOMER

99. MNXR20824_i, EC 3.5.4.n2
   H2O + GTP ⇌ H(+) + diphosphate(3-) + 7,8-dihydro-D-neopterin 2',3'-cyclic phosphate(1-) + formate  (intracellular)
   Genes: MetaCyc_GH9Y_2070_MONOMER

100. glycinamide ribonucleotide transformylase (MNXR2552_i), EC 2.1.2.-
   H(+) + N(2)-formyl-N(1)-(5-phospho-D-ribosyl)glycinamide(2-) + ADP + phosphate ⇌ ATP + formate + N(1)-(5-phospho-D-ribosyl)glycinamide(1-)  (intracellular)

101. MNXR22038_i
   H(+) + a reduced hydrogenase 3 + CO(2) ⇌ an oxidized hydrogenase 3 + formate  (intracellular)
   Genes: MetaCyc_GH9Y_3628_MONOMER or MetaCyc_GH9Y_4586_MONOMER or MetaCyc_GH9Y_2215_MONOMER or MetaCyc_GH9Y_2218_MONOMER

102. MNXR62576_i
   2 H(+) + a reduced hydrogenase 3 ⇌ an oxidized hydrogenase 3 + H2  (intracellular)

103. hydrogen:ferredoxin oxidoreductase (MNXR56779_i), EC 1.12.7.2, 1.12.99.-
   2 H(+) + reduced ferredoxin ⇌ oxidized ferredoxin + H2  (intracellular)

104. L-glutamate:ferredoxin oxidoreductase (deaminating) (MNXR61343_i), EC 1.4.7.1
   3 H(+) + NH4(+) + 2 reduced ferredoxin + 2-oxoglutarate ⇌ 2 oxidized ferredoxin + H2O + L-glutamate  (intracellular)
   Genes: MetaCyc_GH9Y_2597_MONOMER or MetaCyc_GH9Y_2943_MONOMER or MetaCyc_GH9Y_2944_MONOMER

105. MNXR61480_i, EC 1.2.7.3
   CO(2) + 2 reduced ferredoxin + succinyl-CoA ⇌ CoA + 2 oxidized ferredoxin + 2-oxoglutarate  (intracellular)

106. L-Lysine:2-oxoglutarate 6-aminotransferase (MNXR33709_i), EC 2.6.1.36
   2-oxoglutarate + L-lysinium(1+) ⇌ allysine zwitterion + L-glutamate  (intracellular)
   Genes: MetaCyc_GH9Y_2354_MONOMER

107. MNXR62712_i, EC 2.6.1.-
   H(+) + 2-oxoglutarate + an aminated amine donor ⇌ L-glutamate + a deaminated amine donor  (intracellular)

108. MNXR37935_i, EC 6.3.2.17
   a 5,10-methylene-tetrahydrofolate + ATP + L-glutamate ⇌ a 5,10-methylene-tetrahydrofolate + ADP + phosphate  (intracellular)
   Genes: MetaCyc_GH9Y_1842_MONOMER

109. MNXR63614_i, EC 6.3.5.11
   2 H2O + 2 ATP + 2 L-glutamine zwitterion + cobyrinate ⇌ 3 H(+) + 2 ADP + 2 L-glutamate + 2 phosphate + cob(II)yrinic acid a,c diamide(4-)  (intracellular)
   Genes: MetaCyc_GH9Y_5242_MONOMER or MetaCyc_GH9Y_5151_MONOMER or MetaCyc_GH9Y_3958_MONOMER or MetaCyc_GH9Y_638_MONOMER or MetaCyc_GH9Y_2236_MONOMER or MetaCyc_GH9Y_3256_MONOMER

110. MNXR62101_i, EC 1.16.8.1
   3 H(+) + flavin mononucleotide + 2 cob(I)yrinate a,c-diamide ⇌ FMNH2 + 2 cob(II)yrinic acid a,c diamide(4-)  (intracellular)

111. MNXR55404_i, EC 1.14.14.5
   H(+) + H2O + glycolaldehyde + flavin mononucleotide + HSO(3)(-) ⇌ 2-hydroxyethane-1-sulfonate + FMNH2 + dioxygen  (intracellular)
   Genes: MetaCyc_GH9Y_4658_MONOMER or MetaCyc_GH9Y_1300_MONOMER

112. MNXR55407_i, EC 1.14.14.5
   H(+) + butanal + H2O + flavin mononucleotide + HSO(3)(-) ⇌ FMNH2 + dioxygen + butane-1-sulfonate  (intracellular)
   Genes: MetaCyc_GH9Y_4658_MONOMER or MetaCyc_GH9Y_1300_MONOMER

113. MNXR22261_i, EC 1.4.3.19
   H(+) + 2-iminoacetate + hydrogen peroxide ⇌ glycine + dioxygen  (intracellular)

114. MNXR36124_i, EC 3.4.11.2
   S-alkyl-L-cysteine + glycine ⇌ a [Cys-Gly]-S-conjugate + H2O  (intracellular)
   Genes: MetaCyc_GH9Y_1976_MONOMER

115. MNXR63160_i, EC 3.4.11.2
   H2O + 4-hydroxy-2-nonenal-[Cys-Gly] conjugate ⇌ glycine + 4-hydroxy-2-nonenal-[L-Cys] conjugate  (intracellular)

116. MNXR61836_i, EC 2.3.1.37
   H(+) + glycine + succinyl-CoA ⇌ CoA + CO(2) + 5-aminolevulinate  (intracellular)

117. MNXR9219_i, EC 2.1.1.196
   2 H(+) + S-adenosyl-L-methionine + cobalt-precorrin-7 ⇌ CO(2) + S-adenosyl-L-homocysteine + cobalt-precorrin-8x  (intracellular)

118. MNXR37818_i
   cobalt-precorrin-8x ⇌ cobyrinate  (intracellular)

119. MNXR4115_i, EC 2.1.1.130
   H(+) + precorrin-3A(7-) + S-adenosyl-L-homocysteine ⇌ S-adenosyl-L-methionine + precorrin-2(7-)  (intracellular)

120. MNXR63613_i, EC 4.99.1.3
   4 H(+) + cobalt-precorrin-2 ⇌ precorrin-2(7-) + Co(2+)  (intracellular)

121. MNXR6043_i, EC 2.1.1.107
   S-adenosyl-L-homocysteine + precorrin-2(7-) ⇌ S-adenosyl-L-methionine + precorrin-1(8-)  (intracellular)
   Genes: MetaCyc_GH9Y_832_MONOMER or MetaCyc_GH9Y_984_MONOMER or MetaCyc_GH9Y_3196_MONOMER

122. MNXR17541_i, EC 2.1.1.-
   H(+) + S-adenosyl-L-homocysteine + cobalt-precorrin-7 ⇌ S-adenosyl-L-methionine + cobalt-precorrin-6B  (intracellular)

123. MNXR1262_i
   H(+) + cobalt-precorrin-6A + NADPH ⇌ cobalt-precorrin-6B + NADP(+)  (intracellular)

124. MNXR32099_i, EC 1.3.1.54
   H(+) + NADPH + precorrin-6A ⇌ NADP(+) + precorrin-6B  (intracellular)

125. RXN-14014
   (4S)-4-hydroxy-2,3,4,5-tetrahydro-(2S)-dipicolinate + NADPH + H(+) ⇌ (S)-2,3,4,5-tetrahydrodipicolinate(2-) + NADP(+) + H2O  (intracellular)
   Genes: MetaCyc_GH9Y_2615_MONOMER

126. MNXR3146_i, EC 1.1.1.86
   H(+) + (S)-2-hydroxy-2-ethyl-3-oxobutanoate + NADPH ⇌ (2R,3R)-2,3-dihydroxy-3-methylpentanoate + NADP(+)  (intracellular)
   Genes: MetaCyc_GH9Y_1937_MONOMER

127. n-alkanal:NADP+ 2-oxidoreductase (MNXR60398_i), EC 1.3.1.74
   H(+) + a 2-alkenal + NADPH ⇌ an n-alkanal + NADP(+)  (intracellular)
   Genes: MetaCyc_GH9Y_617_MONOMER

128. RXN-13991
   a 7,8-dihydroxy-long-chain acyl-[acp]: + dioxygen + a reduced flavodoxin ⇌ 7-oxoheptanoyl-[acyl-carrier-protein]: + an n-alkanal + 2 H2O + an oxidized flavodoxin  (intracellular)

129. RXN-13834
   acyl-[acyl-carrier protein] + 2 a reduced flavodoxin + 3 dioxygen ⇌ a pimelyl-[acp] + an n-alkanal + 2 an oxidized flavodoxin + 3 H2O + H(+)  (intracellular)

130. MNXR37414_i, EC 2.3.1.47
   H(+) + a pimelyl-[acp] + L-alanine zwitterion ⇌ 8-amino-7-oxononanoic acid zwitterion + CO(2) + holo-[acyl-carrier protein]  (intracellular)
   Genes: MetaCyc_GH9Y_1458_MONOMER

131. MNXR37201_i, EC 2.3.1.-
   holo-[acyl-carrier protein] + Kdo2-lipid A(6-) ⇌ (KDO)2-(lauroyl)-lipid IVA + a myristoyl-[acp]  (intracellular)
   Genes: MetaCyc_GH9Y_320_MONOMER

132. MNXR37202_i, EC 2.3.1.-
   (KDO)2-(palmitoleoyl-myristoyl)-lipid A + holo-[acyl-carrier protein] ⇌ a myristoyl-[acp] + (KDO)2-(palmitoleoyl)-lipid IVA  (intracellular)

133. MNXR23953_i, EC 1.3.1.9
   H(+) + NADH(2-) + a trans tetradec-2-enoyl-[acp] ⇌ a myristoyl-[acp] + NAD(+)  (intracellular)

134. MNXR63797_i, EC 2.3.1.41
   H(+) + a myristoyl-[acp] + malonyl-CoA ⇌ CoA + CO(2) + a 3-oxo-palmitoyl-[acp]  (intracellular)
   Genes: MetaCyc_GH9Y_3760_MONOMER or MetaCyc_GH9Y_3697_MONOMER or MetaCyc_GH9Y_989_MONOMER

135. MNXR23882_i, EC 1.1.1.100
   H(+) + NADPH + a 3-oxo-palmitoyl-[acp] ⇌ an (R)-3-hydroxypalmitoyl-[acp] + NADP(+)  (intracellular)

136. MNXR20008_i, EC 4.2.1.59
   H2O + a trans hexadecenoyl-[acp] ⇌ an (R)-3-hydroxypalmitoyl-[acp]  (intracellular)

137. hexadecanal:NADP+ delta2-oxidoreductase (MNXR7238_i), EC 1.3.1.27
   H(+) + trans-hexadec-2-enal + NADPH ⇌ NADP(+) + hexadecanal  (intracellular)
   Genes: MetaCyc_GH9Y_617_MONOMER

138. S-(hydroxymethyl)glutathione:NADP+ oxidoreductase (MNXR8605_i), EC 1.1.1.284
   H(+) + NADPH + S-formylglutathionate(1-) ⇌ S-(hydroxymethyl)glutathione(1-) + NADP(+)  (intracellular)
   Genes: MetaCyc_GH9Y_525_MONOMER

139. L-aspartate:NADP+ oxidoreductase (deaminating) (MNXR8594_i), EC 1.4.1.21
   H2O + L-aspartate(1-) + NADP(+) ⇌ H(+) + NH4(+) + oxaloacetate + NADPH  (intracellular)
   Genes: MetaCyc_GH9Y_4704_MONOMER

140. MNXR62280_i, EC 1.4.3.4
   H2O + dioxygen + 5-MeOT ⇌ NH4(+) + hydrogen peroxide + 5-methoxyindoleacetaldehyde  (intracellular)
   Genes: MetaCyc_GH9Y_4504_MONOMER or MetaCyc_GH9Y_4515_MONOMER

141. R07641 (MNXR1067_i), EC 6.3.4.16, 6.3.5.5
   2 H(+) + carbamoyl phosphate(2-) + 2 ADP + phosphate ⇌ NH4(+) + 2 ATP + bicarbonate  (intracellular)
   Genes: MetaCyc_GH9Y_115_MONOMER or MetaCyc_GH9Y_123_MONOMER or MetaCyc_GH9Y_1757_MONOMER or MetaCyc_GH9Y_1759_MONOMER or MetaCyc_GH9Y_2056_MONOMER

142. MNXR61852_i, EC 6.4.1.2
   H(+) + ADP + phosphate + malonyl-CoA ⇌ acetyl-CoA(4-) + ATP + bicarbonate  (intracellular)
   Genes: MetaCyc_GH9Y_1119_MONOMER or MetaCyc_GH9Y_1843_MONOMER or MetaCyc_GH9Y_2662_MONOMER or MetaCyc_GH9Y_2663_MONOMER

143. MNXR20175_i, EC 6.3.4.14
   H(+) + a carboxylated-biotinylated [BCCP dimer] + ADP + phosphate ⇌ ATP + bicarbonate + a biotinylated [BCCP dimer]  (intracellular)
   Genes: MetaCyc_GH9Y_2663_MONOMER

144. MNXR62080_i, EC 6.4.1.3
   H(+) + ADP + phosphate + (S)-methylmalonyl-CoA ⇌ ATP + bicarbonate + propanoyl-CoA  (intracellular)
   Genes: MetaCyc_GH9Y_128_MONOMER

145. Cyanate aminohydrolase (MNXR1328_i), EC 4.2.1.104
   H(+) + 2 CO(2) + NH4(+) ⇌ 3 H(+) + isocyanic acid + bicarbonate  (intracellular)
   Genes: MetaCyc_GH9Y_3896_MONOMER

146. MNXR61460_i, EC 1.2.1.27
   H(+) + NADH(2-) + bicarbonate + propanoyl-CoA ⇌ CoA + H2O + 2-methyl-3-oxopropanoate + NAD(+)  (intracellular)
   Genes: MetaCyc_GH9Y_4151_MONOMER or MetaCyc_GH9Y_4447_MONOMER